Nicotinate and nicotinamide metabolism in Saccharomyces cerevisiae S288C
Subsystem of Model Exported from COBRA Toolbox (hongzhonglu/yeast_GEM_multi_omics_analysis), a genome-scale metabolic model of Saccharomyces cerevisiae S288C. It holds 15 reactions and 19 genes.

1. 5'-nucleotidase (CMP) (r_0076)
   CMP + H2O → cytidine + phosphate  (cytoplasm)
   Genes: PHM8 [YER037W] or SDT1 [YGL224C]

2. 5'-nucleotidase (UMP) (r_0078)
   H2O + UMP → phosphate + uridine  (cytoplasm)
   Genes: PHM8 [YER037W] or SDT1 [YGL224C]

3. NAD diphosphatase (r_0764)
   H2O + NAD → AMP + 2 H+ + NMN  (cytoplasm)
   Genes: NPY1 [YGL067W]

4. NAD kinase (r_0766)
   ATP + NAD → ADP + H+ + NADP(+)  (cytoplasm)
   Genes: YEF1 [YEL041W] or UTR1 [YJR049C] or POS5 [YPL188W]

5. NAD nucleosidase nuclear (r_0767)
   H2O + NAD → ADP-ribose + H+ + nicotinamide  (cytoplasm)
   Genes: SIR2 [YDL042C] or HST4 [YDR191W] or HST1 [YOL068C] or HST3 [YOR025W] or HST2 [YPL015C]

6. NADH kinase (r_0771)
   ATP + NADH → ADP + H+ + NADPH  (cytoplasm)
   Genes: YEF1 [YEL041W] or UTR1 [YJR049C]

7. NAPRtase (r_0775)
   ATP + H+ + nicotinate + PRPP → ADP + diphosphate + nicotinic acid D-ribonucleotide + phosphate  (cytoplasm)
   Genes: NPT1 [YOR209C]

8. nicotinamide-nucleotide adenylyltransferase (r_0783)
   ATP + H+ + NMN → diphosphate + NAD  (cytoplasm)
   Genes: POF1 [YCL047C] or NMA1 [YLR328W]

9. nicotinate-nucleotide diphosphorylase (carboxylating) (r_0786)
   2 H+ + PRPP + quinolinate → CO2 + diphosphate + nicotinic acid D-ribonucleotide  (cytoplasm)
   Genes: BNA6 [YFR047C]

10. nicotinate-nucleotide adenylyltransferase (r_0785)
   ATP + H+ + nicotinic acid D-ribonucleotide → deamido-NAD(+) + diphosphate  (cytoplasm)
   Genes: NMA2 [YGR010W] or NMA1 [YLR328W]

11. NAD synthase (r_0768)
   ATP + deamido-NAD(+) + H2O + L-glutamine → AMP + diphosphate + H+ + L-glutamate + NAD  (cytoplasm)
   Genes: QNS1 [YHR074W]

12. purine-nucleoside phosphorylase (r_0943)
   nicotinamide riboside + phosphate → alpha-D-ribose 1-phosphate(2-) + H+ + nicotinamide  (cytoplasm)
   Genes: PNP1 [YLR209C]

13. nicotinamidase (r_0781)
   H2O + nicotinamide → ammonium + nicotinate  (cytoplasm)
   Genes: PNC1 [YGL037C]

14. NAPRtase (r_0774)
   ATP + H+ + nicotinate + PRPP → ADP + diphosphate + nicotinic acid D-ribonucleotide + phosphate  (cytoplasm)
   Genes: NPT1 [YOR209C]

15. deamino-NAD diphosphatase (r_4759)
   H2O + deamido-NAD(+) → AMP + 2 H+ + nicotinic acid D-ribonucleotide  (cytoplasm)
   Genes: NPY1 [YGL067W]
   Note: New rxns from databases curation (PR #304)